One subsystem of Lactobacillus salivarius NIAS840 (Tjmoutinho/Lactobacillus), a genome-scale metabolic model of Ligilactobacillus salivarius NIAS840: 13 reactions and 15 genes.
The model file names no subsystems; reactions are grouped by the subsystem or pathway that their identifiers have in BiGG, VMH, KEGG or MetaCyc, so a group may be only a fragment of its pathway.

- ATP + D-Ribose ⇌ ADP + H+ + ribose-5-phosphate in the cytosol. ATP:D-ribose 5-phosphotransferase (EC 2.7.1.15), encoded by 1029822_._3_._peg_._827.
- ATP + ribose-5-phosphate ⇌ AMP + H+ + PRPP in the cytosol. ATP:D-ribose-5-phosphate diphosphotransferase (EC 2.7.6.1), encoded by 1029822_._3_._peg_._35 or 1029822_._3_._peg_._584.
- Glyceraldehyde3-phosphate + Sedoheptulose7-phosphate ⇌ ribose-5-phosphate + D-Xylulose5-phosphate in the cytosol. Sedoheptulose-7-phosphate:D-glyceraldehyde-3-phosphate glycolaldehyde transferase (EC 2.2.1.1), encoded by 1029822_._3_._peg_._1851.
- Ribose 1-phosphate ⇌ ribose-5-phosphate in the cytosol. D-Ribose 1,5-phosphomutase (EC 5.4.2.2, 5.4.2.7), encoded by 1029822_._3_._peg_._262.
- D-Ribulose5-phosphate ⇌ D-Xylulose5-phosphate in the cytosol. D-Ribulose-5-phosphate 3-epimerase (EC 5.1.3.1), encoded by 1029822_._3_._peg_._1768 or 1029822_._3_._peg_._546.
- Phosphate + D-Xylulose5-phosphate → H2O + Glyceraldehyde3-phosphate + Acetylphosphate in the cytosol. D-Xylulose 5-phosphate D-glyceraldehyde-3-phosphate-lyase (adding phosphate; acetyl-phosphate-forming) (EC 4.1.2.22, 4.1.2.9), encoded by 1029822_._3_._peg_._480.
- Glyceraldehyde3-phosphate + Sedoheptulose7-phosphate ⇌ D-fructose-6-phosphate + D-Erythrose4-phosphate in the cytosol. sedoheptulose-7-phosphate:D-glyceraldehyde-3-phosphate glyceronetransferase (EC 2.2.1.2), encoded by 1029822_._3_._peg_._1790 or 1029822_._3_._peg_._1850.
- ATP + 2-keto-3-deoxygluconate ⇌ ADP + H+ + 2-Keto-3-deoxy-6-phosphogluconate in the cytosol. ATP:2-dehydro-3-deoxy-D-gluconate 6-phosphotransferase (EC 2.7.1.178, 2.7.1.45), encoded by 1029822_._3_._peg_._560.
- ATP + Glycerate ⇌ ADP + H+ + 2-Phospho-D-glycerate in the cytosol. ATP:(R)-glycerate 2-phosphotransferase (EC 2.7.1.-, 2.7.1.165, 2.7.1.31), encoded by 1029822_._3_._peg_._639.
- ADP + H+ + deoxyribose-5-phosphate ⇌ ATP + Thyminose in the cytosol. Deoxyribokinase (EC 2.7.1.15), encoded by 1029822_._3_._peg_._827.
- NADP + beta-D-Glucose 6-phosphate ⇌ NADPH + H+ + 6-phospho-D-glucono-1-5-lactone in the cytosol. beta-D-Glucose-6-phosphate:NADP+ 1-oxoreductase (EC 1.1.1.49), encoded by 1029822_._3_._peg_._867.
- H2O + 6-phospho-D-glucono-1-5-lactone → H+ + 6-Phospho-D-gluconate in the cytosol. 6-Phospho-D-glucono-1,5-lactone lactonohydrolase (EC 3.1.1.31), encoded by 1029822_._3_._peg_._1536.
- NADP + 6-Phospho-D-gluconate → NADPH + CO2 + D-Ribulose5-phosphate in the cytosol. 6-Phospho-D-gluconate:NADP+ 2-oxidoreductase (decarboxylating) (EC 1.1.1.351, 1.1.1.44), encoded by 1029822_._3_._peg_._1094.

Subsystem: Pentose phosphate pathway